SRR9220542.asm1 (Gibbons-Lab/2021_microbiome_course_data): Xenobiotic tolerance
Organism: an organism or community that the file does not name
11 reactions and 4 genes.
The model file names no subsystems; reactions are grouped by the subsystem or pathway that their identifiers have in BiGG, VMH, KEGG or MetaCyc, so a group may be only a fragment of its pathway.

1. TNT nitroreductase 4 Hydroxylamino 2 6 dinitrotoluene
   H+ + 2 Nicotinamide adenine dinucleotide phosphate - reduced + 2 4 6 Trinitrotoluene => 4 Hydroxylamino 2 6 dinitrotoluene + H2O + 2 Nicotinamide adenine dinucleotide phosphate  (cytosol)
   Genes: k141_207_45

2. 2 4 6 dinitrotoluene meisenheimer dihydrideTNT derived hydroxylamines condensation
   4 Hydroxylamino 2 6 dinitrotoluene + 2 4 6 trinitrotoluene Meisenheimer dihydride complex => N N bis 3 5 dinitrotolyl amine + H2O + Nitrite  (cytosol)
   Genes: none (spontaneous)

3. N N bis 3 5 dinitrotolyl  amine extrusion pump
   N N bis 3 5 dinitrotolyl amine [cytosol] + H+ [periplasm] => N N bis 3 5 dinitrotolyl amine [extracellular space] + H+ [cytosol]
   Genes: k141_192_18 and k141_243_18

4. TNT nitroreductase 4 Hydroxylamino 2 6 dinitrotoluene
   H+ + 2 Nicotinamide adenine dinucleotide - reduced + 2 4 6 Trinitrotoluene => 4 Hydroxylamino 2 6 dinitrotoluene + H2O + 2 Nicotinamide adenine dinucleotide  (cytosol)
   Genes: k141_161_4 or k141_207_45

5. TNT nitroreductase 2 Hydroxylamino 4 6 dinitrotoluene
   H+ + 2 Nicotinamide adenine dinucleotide phosphate - reduced + 2 4 6 Trinitrotoluene => 2 Hydroxylamino 4 6 dinitrotoluene + H2O + 2 Nicotinamide adenine dinucleotide phosphate  (cytosol)
   Genes: k141_207_45

6. 2 4 6 dinitrotoluene meisenheimer dihydrideTNT derived hydroxylamines condensation
   2 Hydroxylamino 4 6 dinitrotoluene + 2 4 6 trinitrotoluene Meisenheimer dihydride complex => N 2 methyl 3 5 dinitrophenyl 4 methyl 3 5 dinitroaniline + H2O + Nitrite  (cytosol)
   Genes: none (spontaneous)

7. N  2 methyl 3 5 dinitrophenyl  4 methyl 3 5 dinitroaniline extrusion pump
   N 2 methyl 3 5 dinitrophenyl 4 methyl 3 5 dinitroaniline [cytosol] + H+ [periplasm] => N 2 methyl 3 5 dinitrophenyl 4 methyl 3 5 dinitroaniline [extracellular space] + H+ [cytosol]
   Genes: k141_192_18 and k141_243_18

8. TNT nitroreductase 2 Hydroxylamino 4 6 dinitrotoluene
   H+ + 2 Nicotinamide adenine dinucleotide - reduced + 2 4 6 Trinitrotoluene => 2 Hydroxylamino 4 6 dinitrotoluene + H2O + 2 Nicotinamide adenine dinucleotide  (cytosol)
   Genes: k141_207_45

9. TNT nitroreductase Meisenheimer monohydride complex forming
   H+ + Nicotinamide adenine dinucleotide phosphate - reduced + 2 2 4 6 Trinitrotoluene => Nicotinamide adenine dinucleotide phosphate + 2 2 4 6 Trinitrotoluene Meisenheimer monohydride complex  (cytosol)
   Genes: k141_207_45

10. TNT nitroreductase Meisenheimer dihydride complex forming
   H+ + Nicotinamide adenine dinucleotide phosphate - reduced + 2 2 4 6 Trinitrotoluene Meisenheimer monohydride complex => Nicotinamide adenine dinucleotide phosphate + 2 2 4 6 trinitrotoluene Meisenheimer dihydride complex  (cytosol)
   Genes: k141_207_45

11. 2 4 6 trinitrotoluene extrusion pump
   H+ [periplasm] + 2 4 6 Trinitrotoluene [cytosol] => H+ [cytosol] + 2 4 6 Trinitrotoluene [extracellular space]
   Genes: k141_192_18 and k141_243_18